Lactobacillus sp. UMNPBX9 (Tjmoutinho/Lactobacillus), a genome-scale metabolic model of Lactobacillus sp. UMNPBX9: subsystems with one or two reactions
The model file names no subsystems; reactions are grouped by the subsystem or pathway that their identifiers have in BiGG, VMH, KEGG or MetaCyc, so a group may be only a fragment of its pathway.

Sphingolipid metabolism
- H2O + LacCer <-> Galactose + Glucocerebroside in the cytosol. beta-D-Galactosyl-1,4-beta-D-glucosylceramide galactohydrolase (EC 3.2.1.23), encoded by 2042038_._3_._peg_._1714.
- H2O + LacCer <-> beta D-Galactose + Glucocerebroside in the cytosol. beta-D-Galactosyl-1,4-beta-D-glucosylceramide galactohydrolase (EC 3.2.1.23), encoded by 2042038_._3_._peg_._1714.

Benzoate degradation
- NADP + (S)-3-Hydroxybutyryl-CoA <-> NADPH + H+ + Acetoacetyl-CoA in the cytosol. (S)-3-Hydroxybutanoyl-CoA:NADP+ oxidoreductase (EC 1.1.1.157), encoded by 2042038_._3_._peg_._65 or 2042038_._3_._peg_._65.

Limonene and pinene degradation
- H2O + NAD + trans-2-Methyl-5-isopropylhexa-2,5-dienal <-> NADH + 2 H+ + trans-2-Methyl-5-isopropylhexa-2,5-dienoic acid in the cytosol. trans-2-Methyl-5-isopropylhexa-2,5-dienal dehydrogenase (EC 1.2.1.-), encoded by 2042038_._3_._peg_._1036.
- H2O + NAD + cis-2-Methyl-5-isopropylhexa-2,5-dienal <-> NADH + 2 H+ + cis-2-Methyl-5-isopropylhexa-2,5-dienoic acid in the cytosol. cis-2-Methyl-5-isopropylhexa-2,5-dienal dehydrogenase (EC 1.2.1.-), encoded by 2042038_._3_._peg_._1036.

S-adenosyl-L-methionine cycle I
- S-Ribosylhomocysteine -> Homocysteine + 4-5-dihydroxy-2-3-pentanedione in the cytosol. S-ribosylhomocysteine lyase (EC 4.4.1.21), encoded by 2042038_._3_._peg_._1903.

glycerol-3-phosphate to cytochrome bo oxidase electron transfer
- Glycerol-3-phosphate + Ubiquinone-8 -> Glycerone-phosphate + Ubiquinol-8 in the cytosol. sn-glycerol 3-phosphate:ubiquinone-8 oxidoreductase (EC 1.1.5.3, 1.1.99.5), encoded by 2042038_._3_._peg_._2217.
- Glycerol-3-phosphate + 2-Demethylmenaquinone 8 -> Glycerone-phosphate + 2-Demethylmenaquinol 8 in the cytosol. anaerobic glycerol-3-phosphate dehydrogenase (EC 1.1.5.3, 1.1.99.5), encoded by 2042038_._3_._peg_._2217.

(aminomethyl)phosphonate degradation
- H2O + PPi -> 2 Phosphate + H+ in the cytosol. diphosphate phosphohydrolase (EC 3.6.1.1), encoded by 2042038_._3_._peg_._883.

beta-Alanine metabolism
- H2O + N-Acetyl-beta-alanine <-> Acetate + beta-Alanine in the cytosol. N-Acetyl-beta-alanine amidohydrolase (EC 3.5.1.21), encoded by 2042038_._3_._peg_._1789.
- beta-Alanyl-CoA <-> NH3 + Acrylyl-CoA in the cytosol. beta-alanyl-CoA ammonia-lyase (acryloyl-CoA-forming) (EC 4.3.1.6), encoded by 2042038_._3_._peg_._1041.

Phosphonate and phosphinate metabolism
- CTP + Ciliatine <-> PPi + H+ + CMPciliatine in the cytosol. CTP:ethanolamine-phosphate cytidylyltransferase (EC 2.7.7.14), encoded by 2042038_._3_._peg_._1945.

Ascorbate and aldarate metabolism
- D-Mucic acid -> H2O + 5-Dehydro-4-deoxy-D-glucarate in the cytosol. galactarate hydro-lyase (5-dehydro-4-deoxy-D-glucarate-forming) (EC 4.2.1.42), encoded by 2042038_._3_._peg_._640 or 2042038_._3_._peg_._644.
- Phosphate + H+ + GDP-L-galactose <-> GDP + L-Galactose 1-phosphate in the cytosol. rxn07493 (EC 2.7.7.-, 2.7.7.69), encoded by 2042038_._3_._peg_._983.

Taurine and hypotaurine metabolism
- ATP + Acetate <-> ADP + Acetylphosphate in the cytosol. ATP:acetate phosphotransferase (EC 2.7.2.1, 2.7.2.15), encoded by 2042038_._3_._peg_._159 or 2042038_._3_._peg_._343.
- Phosphate + Acetyl-CoA <-> CoA + Acetylphosphate in the cytosol. acetyl-CoA:phosphate acetyltransferase (EC 2.3.1.8), encoded by 2042038_._3_._peg_._1925.

Inositol phosphate metabolism
- H2O + Inositol 1-phosphate -> Phosphate + L-Inositol in the cytosol. 1D-myo-Inositol 1-phosphate phosphohydrolase (EC 3.1.3.25), encoded by 2042038_._3_._peg_._400.
- H2O + Inositol 4-phosphate -> Phosphate + L-Inositol in the cytosol. 1D-myo-Inositol 4-phosphate phosphohydrolase (EC 3.1.3.25), encoded by 2042038_._3_._peg_._400.

pyruvate fermentation to opines
- H2O + NAD + beta-Alanopine <-> NADH + Pyruvate + H+ + beta-Alanine in the cytosol. N-(D-1-carboxyethyl)-beta-alanine:NAD+ oxidoreductase (beta-alanine-forming) (EC 1.5.1.26), encoded by 2042038_._3_._peg_._980.

L-proline biosynthesis II (from arginine)
- H2O + 2 H+ + Citrulline <-> CO2 + NH3 + Ornithine in the cytosol. L-Citrulline N5-carbamoyldihydrolase (EC 3.5.1.20), encoded by 2042038_._3_._peg_._1128 or 2042038_._3_._peg_._1639.

poly(ribitol phosphate) wall teichoic acid biosynthesis I (B. subtilis)
- UDP-N-acetyl-D-mannosamine + Undecaprenyl diphospho N-acetyl-glucosamine <-> UDP + N-Acetyl-beta-D-mannosaminyl-1,4-N-acetyl-D- glucosaminyldiphosphoundecaprenol in the cytosol. UDP-N-acetyl-D-mannosamine:N-acetyl-beta-D-glucosaminyldiphosphoundecaprenol beta-1,4-N-acetylmannosaminyltransferase (EC 2.4.1.187), encoded by 2042038_._3_._peg_._938.

fructan biosynthesis
- 2 Sucrose <-> D-Glucose + 1F-beta-D-Fructosylsucrose in the cytosol. sucrose:sucrose 1'-beta-D-fructosyltransferase (EC 2.4.1.99), encoded by 2042038_._3_._peg_._206 or 2042038_._3_._peg_._937.

glycerol degradation I
- Glycerol [cytosol] <-> Glycerol [extracellular]. glycerol transport in/out via diffusion reversible, encoded by 2042038_._3_._peg_._2216 or 2042038_._3_._peg_._707 or 2042038_._3_._peg_._99.

citrate lyase activation
- ATP + Dephospho-CoA <-> Adenine + 2'-(5''-triphosphoribosyl)-3'-dephospho-CoA in the cytosol. ATP:3'-dephospho-CoA 5-triphosphoribosyltransferase (EC 2.4.2.52, 2.7.8.25), encoded by 2042038_._3_._peg_._1198 or 2042038_._3_._peg_._199.

Butirosin and neomycin biosynthesis
- NADH + FMN + 2 H+ -> NAD + FMNH2 in the cytosol. FMNH2:NAD+ oxidoreductase (EC 1.5.1.-, 1.5.1.29, 1.5.1.39), encoded by 2042038_._3_._peg_._2001.

Clavulanic acid biosynthesis
- L-Arginine + Glyceraldehyde3-phosphate <-> Phosphate + H+ + L-N2-(2-Carboxyethyl)arginine in the cytosol. rxn03762 (EC 2.5.1.66), encoded by 2042038_._3_._peg_._1208 or 2042038_._3_._peg_._1682.

Riboflavin metabolism
- ATP + Riboflavin <-> ADP + FMN + H+ in the cytosol. ATP:riboflavin 5'-phosphotransferase (EC 2.7.1.26), encoded by 2042038_._3_._peg_._1182 and 2042038_._3_._peg_._1182.
- ATP + FMN -> PPi + FAD in the cytosol. ATP:FMN adenylyltransferase (EC 2.7.7.2), encoded by 2042038_._3_._peg_._1182 and 2042038_._3_._peg_._1182.

Aminobenzoate degradation
- H2O + Benzamide -> NH3 + Benzoate in the cytosol. Acylamide aminohydrolase (EC 3.5.1.4), encoded by 2042038_._3_._peg_._1605.
- H2O + 4-Nitrophenyl phosphate -> Phosphate + PNP in the cytosol. 4-Nitrophenyl phosphate phosphohydrolase (EC 3.1.3.1, 3.1.3.2, 3.1.3.41), encoded by 2042038_._3_._peg_._158.

acetyl-CoA fermentation to butanoate II
- NADP + 3-Hydroxybutanoyl-CoA <-> NADPH + 2 H+ + Acetoacetyl-CoA in the cytosol. (S)-3-Hydroxybutanoyl-CoA:NADP+ oxidoreductase (EC 1.1.1.157, 1.1.1.36), encoded by 2042038_._3_._peg_._65.

Synthesis and degradation of ketone bodies
- H2O + Acetyl-CoA + Acetoacetyl-CoA -> CoA + H+ + HMG-CoA in the cytosol. acetyl-CoA:acetoacetyl-CoA C-acetyltransferase (thioester-hydrolysing, carboxymethyl-forming) (EC 2.3.3.10, 4.1.3.5), encoded by 2042038_._3_._peg_._1133.

Ether lipid metabolism
- CMP + 2 H+ + Plasmenylethanolamine <-> CDPethanolamine + 1-Alkenyl-2-acylglycerol in the cytosol. rxn07261 (EC 2.7.8.1), encoded by 2042038_._3_._peg_._2139.
- CDPethanolamine + 1-Alkyl-2-acylglycerol <-> CMP + 2 H+ + 1-Alkyl-2-acylglycerophosphoethanolamine in the cytosol. CDPethanolamine:1-alkyl-2-acylglycerol ethanolaminephosphotransferase (EC 2.7.8.1), encoded by 2042038_._3_._peg_._2139.

Lipoic acid metabolism
- ATP + Lipoate <-> PPi + Lipoyl-AMP in the cytosol. ATP:lipoate adenylyltransferase (EC 2.7.7.63), encoded by 2042038_._3_._peg_._43.

succinoglycan biosynthesis
- UDP-galactose + Undecaprenylphosphate <-> UMP + alpha-D-Galactosyl-diphosphoundecaprenol in the cytosol. UDP galactose:undecaprenyl-phosphate galactose phosphotransferase (EC 2.7.8.6), encoded by 2042038_._3_._peg_._630.

superpathway of chorismate metabolism
- H2O + GTP -> Formate + H+ + 7,8-Dihydroneopterin 3'-triphosphate in the cytosol. GTP 7,8-8,9-dihydrolase (EC 3.5.4.16), encoded by 2042038_._3_._peg_._548.
- 1-4-Dihydroxy-2-naphthoate + Farnesylfarnesylgeraniol -> CO2 + PPi + 2-Demethylmenaquinol 8 in the cytosol. 1,4-dihydroxy-2-naphthoate octaprenyltransferase (EC 2.5.1.74), no gene assigned.

Polycyclic aromatic hydrocarbon degradation
- H2O + NAD + 1-Hydroxy-2-naphthaldehyde <-> NADH + 2 H+ + 1-Hydroxy-2-naphthoate in the cytosol. rxn03921 (EC 1.2.1.-), encoded by 2042038_._3_._peg_._1036.
- H2O + NAD + o-Formylbenzoic acid <-> NADH + 2 H+ + Phthalate in the cytosol. 2-formylbenzoate:NAD+ oxidoreductase (EC 1.2.1.78), encoded by 2042038_._3_._peg_._1036.

Lysine degradation
- 2-Oxo-6-aminocaproate -> H2O + H+ + delta1-Piperideine-2-carboxylate in the cytosol. 6-Amino-2-oxohexanoate cyclation, no gene assigned.
- H2O + NADP + Lysopine <-> NADPH + Pyruvate + L-Lysine + H+ in the cytosol. N2-(D-1-carboxylethyl)-L-lysine:NADP+ oxidoreductase (L-lysine-forming) (EC 1.5.1.16), encoded by 2042038_._3_._peg_._940.

Chloroalkane and chloroalkene degradation
- NAD + trans-3-Chloro-2-propene-1-ol <-> NADH + H+ + 3-Chloroallyl aldehyde in the cytosol. trans-3-Chloro-2-propene-1-ol:NAD+ oxidoreductase (EC 1.1.1.1), encoded by 2042038_._3_._peg_._1808 or 2042038_._3_._peg_._284 or 2042038_._3_._peg_._301.
- NAD + cis-3-Chloro-2-propene-1-ol <-> NADH + H+ + cis-3-Chloroallyl aldehyde in the cytosol. cis-3-Chloro-2-propene-1-ol:NAD+ oxidoreductase (EC 1.1.1.1), encoded by 2042038_._3_._peg_._1808 or 2042038_._3_._peg_._284 or 2042038_._3_._peg_._301.

Flavone and flavonol biosynthesis
- S-Adenosyl-L-methionine + Apigenin <-> S-Adenosyl-homocysteine + H+ + Acacetin in the cytosol. S-Adenosyl-L-methionine:5,7,4'-trihydroxyflavone 4'-O-methyltransferase (EC 2.1.1.75), encoded by 2042038_._3_._peg_._564.

Butanoate metabolism
- ACTN <-> (S)-Acetoin in the cytosol. (R)-Acetoin racemase (EC 5.1.2.4), encoded by 2042038_._3_._peg_._520.

rubber biosynthesis
- Isopentenyldiphosphate + Farnesyldiphosphate -> PPi + H+ + trans,trans,cis-Geranylgeranyl diphosphate in the cytosol. Farnesyl diphosphate:Isopentenyl diphosphate farnesyl cistransferase (EC 2.5.1.-), encoded by 2042038_._3_._peg_._1170.

Nitrogen metabolism
- H2O + NADP + Nitrite <-> NADPH + H+ + Nitrate in the cytosol. nitrite:NADP+ oxidoreductase (EC 1.7.1.2, 1.7.1.3), encoded by 2042038_._3_._peg_._369.

Phenylalanine, tyrosine and tryptophan biosynthesis
- Oxaloacetate + Pretyrosine <-> L-Aspartate + Prephenate in the cytosol. L-arogenate:2-oxoglutarate aminotransferase (EC 2.6.1.57, 2.6.1.78), encoded by 2042038_._3_._peg_._881.
- 5-Dehydroquinate -> H2O + 3-Dehydroshikimate in the cytosol. 3-Dehydroquinate hydro-lyase (EC 4.2.1.10), encoded by 2042038_._3_._peg_._1630.

sophoraflavanone G biosynthesis
- DMAPP + Leachianone G <-> PPi + H+ + Sophoraflavanone G in the cytosol. dimethylallyl-diphosphate:leachianone-G 2''-dimethylallyltransferase (EC 2.5.1.71), encoded by 2042038_._3_._peg_._1161.

glycerol degradation V
- Phosphoenolpyruvate + Glycerone <-> Pyruvate + Glycerone-phosphate in the cytosol. Phosphoenolpyruvate:glycerone phosphotransferase (EC 2.7.1.121), encoded by 2042038_._3_._peg_._708 or 2042038_._3_._peg_._708 or 2042038_._3_._peg_._709 or 2042038_._3_._peg_._710.

Fatty Acid Degradation
- NAD + 1-Alcohol <-> NADH + H+ + RCHO in the cytosol. primary_alcohol:NAD+ oxidoreductase (EC 1.1.1.1, 1.1.1.71), encoded by 2042038_._3_._peg_._1808 or 2042038_._3_._peg_._284 or 2042038_._3_._peg_._301.
- 2 Acetyl-CoA -> CoA + Acetoacetyl-CoA in the cytosol. Acetyl-CoA:acetyl-CoA C-acetyltransferase (EC 2.3.1.9), no gene assigned.

heterolactic fermentation
- NAD + 6-Phospho-D-gluconate <-> NADH + CO2 + D-Ribulose5-phosphate in the cytosol. rxn11040 (EC 1.1.1.343, 1.1.1.44), encoded by 2042038_._3_._peg_._393.

ATP biosynthesis
- ADP [cytosol] + Phosphate [cytosol] + 4 H+ [extracellular] <-> H2O [cytosol] + ATP [cytosol] + 3 H+ [cytosol]. F(1)-ATPase (EC 3.6.3.14, 7.1.2.2), encoded by 2042038_._3_._peg_._1202 and 2042038_._3_._peg_._1203 and 2042038_._3_._peg_._1204 and 2042038_._3_._peg_._1205 and 2042038_._3_._peg_._1206.

Citrate cycle (TCA cycle)
- L-Malate <-> H2O + Fumarate in the cytosol. (S)-malate hydro-lyase (fumarate-forming) (EC 4.2.1.2), encoded by 2042038_._3_._peg_._163.

Lipopolysaccharide biosynthesis
- CTP + KDO -> PPi + H+ + CMP-KDO in the cytosol. CTP:3-deoxy-D-manno-octulosonate cytidylyltransferase (EC 2.7.7.38), encoded by 2042038_._3_._peg_._1171.

superpathway of methylglyoxal degradation
- D-Lactate + Ubiquinone-8 -> Pyruvate + Ubiquinol-8 in the cytosol. D-lactate dehydrogenase (EC 1.1.-.-, 1.1.2.4, 1.1.5.-), encoded by 2042038_._3_._peg_._1038 or 2042038_._3_._peg_._1304 or 2042038_._3_._peg_._1640.

aerobic respiration I (cytochrome c)
- NADH + H+ + Ubiquinone-8 -> NAD + Ubiquinol-8 in the cytosol. dihydronicotinamide adenine dinucleotide-coenzyme Q reductase (EC 1.6.5.2, 1.6.5.3, 1.6.5.9), encoded by 2042038_._3_._peg_._1824 or 2042038_._3_._peg_._2113.

lactose degradation II
- H2O + 3-Ketolactose <-> beta-D-Glucose + 3-Keto-beta-D-galactose in the cytosol. 3-Ketolactose galactohydrolase (EC 3.2.1.23), encoded by 2042038_._3_._peg_._1714.

Carotenoid biosynthesis
- Violaxanthin <-> Neoxanthin in the cytosol. violaxanthin-neoxanthin isomerase (epoxide-opening) (EC 5.3.99.9), encoded by 2042038_._3_._peg_._1994 or 2042038_._3_._peg_._2007 or 2042038_._3_._peg_._270 or 2042038_._3_._peg_._931.
- 9'-cis-Neoxanthin <-> 9-cis-Violaxanthin in the cytosol. violaxanthin-neoxanthin isomerase (epoxide-opening) (EC 5.3.99.9), encoded by 2042038_._3_._peg_._1994 or 2042038_._3_._peg_._2007 or 2042038_._3_._peg_._270 or 2042038_._3_._peg_._931.

Cyanoamino acid metabolism
- (Z)-Phenylacetaldehyde oxime <-> H2O + Benzyl cyanide in the cytosol. (Z)-phenylacetaldehyde-oxime hydro-lyase (EC 4.99.1.7), encoded by 2042038_._3_._peg_._1695.

Metabolism of xenobiotics by cytochrome P450
- NADH + H+ + Chloral hydrate <-> H2O + NAD + Trichloroethanol in the cytosol. Trichloroethanol:NAD+ oxidoreductase (EC 1.1.1.1), encoded by 2042038_._3_._peg_._1808 or 2042038_._3_._peg_._284 or 2042038_._3_._peg_._301.

Glycosphingolipid biosynthesis - ganglio series
- CMP-N-acetylneuraminate + GM3 <-> CMP + H+ + GD3 in the cytosol. CMP-N-acetylneuraminate:alpha-N-acetylneuraminyl-2,3-beta-D-galactoside alpha-2,8-N-acetylneuraminyltransferase (EC 2.4.99.8), encoded by 2042038_._3_._peg_._1143.
- H2O + GM1 <-> Galactose + GM2 in the cytosol. D-Galactosyl-N-acetyl-D-galactosaminyl-(N-acetylneuraminyl)-D- galactosyl-D-glucosylceramide galactohydrolase (EC 3.2.1.23), encoded by 2042038_._3_._peg_._1714.

L-methionine salvage from L-homocysteine
- Homocysteine + S-Methyl-L-methionine <-> 2 L-Methionine + H+ in the cytosol. S-methylmethionine homocysteine transmethylase (EC 2.1.1.10), encoded by 2042038_._3_._peg_._1547.

L-lysine biosynthesis V
- NADPH + H+ + N2-Acetyl-L-aminoadipyl-delta-phosphate -> NADP + Phosphate + N2-Acetyl-L-aminoadipate semialdehyde in the cytosol. rxn04658 (EC 1.2.1.-), encoded by 2042038_._3_._peg_._1036.

Drug metabolism - other enzymes
- PRPP + 5-FU <-> PPi + 5-Fluorouridine monophosphate in the cytosol. 5-fluorouridine monophosphate:diphosphate phospho-alpha-D-ribosyl-transferase (EC 2.4.2.10), encoded by 2042038_._3_._peg_._415.
- H2O + H+ + 5'-Deoxy-5-fluorocytidine <-> NH3 + Doxifluridine in the cytosol. 5'-deoxy-5-fluorocytidine aminohydrolase (EC 3.5.4.5), encoded by 2042038_._3_._peg_._1140.

Styrene degradation
- H2O + Acrylamide -> NH3 + Acrylate in the cytosol. AMID5 (EC 3.5.1.4), encoded by 2042038_._3_._peg_._1605.

C5-Branched dibasic acid metabolism
- CO2 + 2-Oxobutyrate <-> H+ + Methyloxaloacetate in the cytosol. methyloxaloacetate carboxy-lyase (2-oxobutanoate-forming) (EC 4.1.1.3), encoded by 2042038_._3_._peg_._993.

Tyrosine metabolism
- O2 + 2 p-hydroxyphenylpyruvate <-> 2 CO2 + 2 4-Hydroxyphenylacetate in the cytosol. 4-Hydroxyphenylpyruvate:oxygen oxidoreductase (decarboxylating) (EC 1.2.3.13), encoded by 2042038_._3_._peg_._2263 or 2042038_._3_._peg_._753.
- NAD + 3,4-Dihydroxyphenylethyleneglycol <-> NADH + H+ + 3,4-Dihydroxymandelaldehyde in the cytosol. 3,4-Dihydroxyphenylethyleneglycol:NAD+ oxidoreductase (EC 1.1.1.1), encoded by 2042038_._3_._peg_._1808 or 2042038_._3_._peg_._284 or 2042038_._3_._peg_._301.

sedoheptulose bisphosphate bypass
- ATP + Sedoheptulose7-phosphate <-> ADP + H+ + Sedoheptulose 1,7-bisphosphate in the cytosol. ATP:Sedoheptulose 7-phosphate 1-phosphotransferase (EC 2.7.1.11), encoded by 2042038_._3_._peg_._439 or (2042038_._3_._peg_._1124 or 2042038_._3_._peg_._720).

Polyketide sugar unit biosynthesis
- dTDP-4-amino-4,6-dideoxy-D-glucose <-> NH3 + dTDP-3-oxo-4,6-dideoxy-D-glucose in the cytosol. dTDP-4-amino-4,6-dideoxy-D-glucose ammonia-lyase(dTDP-3-oxo-4,6-dideoxy-D-glucose-forming) (EC 4.3.1.-), encoded by 2042038_._3_._peg_._215.

pentose phosphate pathway (oxidative branch) I
- NADP + D-glucose-6-phosphate <-> NADPH + H+ + 6-phospho-D-glucono-1-5-lactone in the cytosol. D-glucose-6-phosphate:NADP+ 1-oxidoreductase (EC 1.1.1.363, 1.1.1.49), encoded by 2042038_._3_._peg_._96.

2'-deoxymugineic acid phytosiderophore biosynthesis
- 3 S-Adenosyl-L-methionine <-> 4 H+ + 3 5-Methylthioadenosine + Nicotianamine in the cytosol. S-adenosyl-L-methionine:S-adenosyl-L-methionine 3-amino-3-carboxypropyltransferase (EC 2.5.1.43), encoded by 2042038_._3_._peg_._279.

superpathway of pentose and pentitol degradation
- D-Arabinonate <-> H2O + 2-Dehydro-3-deoxy-D-xylonate in the cytosol. D-Arabinonate hydro-lyase (EC 4.2.1.5), encoded by 2042038_._3_._peg_._719.

superpathway of ergosterol biosynthesis I
- NADP + 2 PPi + H+ + Supraene -> NADPH + 2 Farnesyldiphosphate in the cytosol. Squalene synthase (EC 2.5.1.21), no gene assigned.

glycine betaine biosynthesis IV (from glycine)
- S-Adenosyl-homocysteine + H+ + BET -> S-Adenosyl-L-methionine + Dimethylglycine in the cytosol. S-adenosyl-L-methionine:N,N-dimethylglycine N-methyltransferase (EC 2.1.1.-, 2.1.1.157, 2.1.1.161), no gene assigned.
- S-Adenosyl-homocysteine + H+ + Dimethylglycine -> S-Adenosyl-L-methionine + Sarcosine in the cytosol. S-adenosyl-L-methionine:sarcosine N-methyltransferase (EC 2.1.1.-, 2.1.1.156, 2.1.1.157), no gene assigned.

L-leucine degradation I
- NAD + CoA + 4MOP -> NADH + CO2 + Isovaleryl-CoA in the cytosol. 4-methyl-2-oxopentanoate:NAD+ oxidoreductase (CoA-mehtylpropanoylating) (EC 1.2.1.25), no gene assigned.

L-isoleucine degradation I
- NAD + CoA + 3MOP -> NADH + CO2 + 2-Methylbutyryl-CoA in the cytosol. (S)-3-methyl-2-oxopentanoate:NAD+ 2-oxidoreductase (CoA-methylbutanoylating) (EC 1.2.1.-, 1.2.1.25), no gene assigned.

enterobacterial common antigen biosynthesis
- UDP-N-acetylglucosamine + Undecaprenylphosphate -> UMP + Undecaprenyl diphospho N-acetyl-glucosamine in the cytosol. UDP-N-acetyl-D-glucosamine:undecaprenyl-phosphate N-acetyl-D-glucosamine phosphotransferase (EC 2.7.8.33), no gene assigned.